One subsystem of GCA_010120595.1 (dienerlab/2026_strain_course), a genome-scale metabolic model of an organism or community that the file does not name: 6 reactions and 3 genes.

- H2O + Dodecanoyl-ACP => H+ + ACP + ddca in the cytosol. Dodecanoyl-[acyl-carrier-protein] hydrolase (EC 3.1.2.21), encoded by CP038020_1_1781 or CP038020_1_2140 or CP038020_1_269.
- H2O + Decanoyl-ACP => H+ + ACP + Decanoate in the cytosol. fatty-acyl-ACP hydrolase (EC 3.1.2.14), no gene assigned.
- H2O + Myristoyl-ACP => H+ + ACP + Myristic acid in the cytosol. fatty-acyl-ACP hydrolase (EC 3.1.2.14), no gene assigned.
- H2O + Octanoyl-ACP => H+ + ACP + octanoate in the cytosol. fatty-acyl-ACP hydrolase (EC 3.1.2.14), no gene assigned.
- H2O + Octadecanoyl-ACP => H+ + ACP + ocdca in the cytosol. fatty-acyl-ACP hydrolase (EC 3.1.2.14), no gene assigned.
- H2O + Stearoyl-[acyl-carrier protein] => H+ + ACP + ocdca in the cytosol. RXN-9548 (EC 3.1.2.14), no gene assigned.

Genes: CP038020_1_1781, CP038020_1_2140, CP038020_1_269

Subsystem: acyl-[acyl-carrier protein] thioesterase pathway